EMBL GEMs Xanthomonas massiliensis SN8: Butanoate metabolism
Organism: Xanthomonas massiliensis SN8
3 reactions and 2 genes.
The model file names no subsystems; reactions are grouped by the subsystem or pathway that their identifiers have in BiGG, VMH, KEGG or MetaCyc, so a group may be only a fragment of its pathway.

1. Acetoin dehydrogenase (ACTD), EC 1.1.1.303
   Nicotinamide adenine dinucleotide + R Acetoin -> H+ + Nicotinamide adenine dinucleotide - reduced + Diacetyl  (cytosol)
   Genes: WP_066098027.1

2. Acetoin dehydrogenase (ACTDa)
   Nicotinamide adenine dinucleotide phosphate + R Acetoin -> H+ + Nicotinamide adenine dinucleotide phosphate - reduced + Diacetyl  (cytosol)
   Genes: WP_066098027.1

3. HCO3 equilibration reaction (HCO3E), EC 4.2.1.1
   CO2 + H2O <-> H+ + Bicarbonate  (cytosol)
   Genes: WP_066095906.1 (can also be spontaneous)

Genes: WP_066098027.1, WP_066095906.1